Lysine biosynthesis in Lactobacillus delbrueckii subsp. bulgaricus
Subsystem of Lactobacillus delbrueckii subsp. bulgaricus strain Vib27 (Tjmoutinho/Lactobacillus), a genome-scale metabolic model of Lactobacillus delbrueckii subsp. bulgaricus. It holds 7 reactions and 4 genes.
The model file names no subsystems; reactions are grouped by the subsystem or pathway that their identifiers have in BiGG, VMH, KEGG or MetaCyc, so a group may be only a fragment of its pathway.

- H2O + N-acetyl-LL-2,6-diaminopimelate ⇌ Acetate + LL-2,6-Diaminopimelate in the cytosol. N6-Acetyl-LL-2,6-diaminoheptanedioate amidohydrolase (EC 3.5.1.47), encoded by 1585_._10_._peg_._2174.
- LL-2,6-Diaminopimelate ⇌ meso-2,6-Diaminopimelate in the cytosol. LL-2,6-Diaminoheptanedioate 2-epimerase (EC 5.1.1.7), encoded by 1585_._10_._peg_._2178.
- H+ + meso-2,6-Diaminopimelate → CO2 + L-Lysine in the cytosol. meso-2,6-diaminoheptanedioate carboxy-lyase (L-lysine-forming) (EC 4.1.1.20), encoded by 1585_._10_._peg_._996.
- ATP + meso-2,6-Diaminopimelate + UDP-N-acetylmuramoyl-L-alanyl-D-glutamate → ADP + Phosphate + H+ + UDP-N-acetylmuramoyl-L-alanyl-D-gamma-glutamyl-meso-2-6-diaminopimelate in the cytosol. UDP-N-acetylmuramoyl-L-alanyl-D-glutamate:(L)-meso-2,6-diaminoheptanedioate gamma-ligase (ADP-forming) (EC 6.3.2.13), no gene assigned.
- ATP + Ala-Ala + UDP-N-acetylmuramoyl-L-alanyl-D-gamma-glutamyl-meso-2-6-diaminopimelate → ADP + Phosphate + H+ + UDP-N-acetylmuramoyl-L-alanyl-D-glutamyl-6-carboxy-L-lysyl-D-alanyl- D-alanine in the cytosol. UDP-N-acetylmuramoyl-L-alanyl-D-glutamyl-meso-2,6-diaminoheptanedioate:D-alanyl-D-alanine ligase(ADP-forming) (EC 6.3.2.10, 6.3.2.15), no gene assigned.
- L-2-Amino-6-oxopimelate → H2O + H+ + tetrahydrodipicolinate in the cytosol. rxn03012 (EC 3.5.99.-), no gene assigned.
- H2O + Acetyl-CoA + tetrahydrodipicolinate ⇌ CoA + L-2-Acetamido-6-oxopimelate in the cytosol. Acetyl-CoA:L-2,3,4,5-tetrahydrodipicolinate N2-acetyltransferase (EC 2.3.1.89), encoded by 1585_._10_._peg_._2175.